Citric Acid Cycle in Subdoligranulum variabile DSM 15176
Subsystem of EMBL GEMs Subdoligranulum variabile DSM 15176, a genome-scale metabolic model of Subdoligranulum variabile DSM 15176. It holds 8 reactions and 7 genes.
The model file names no subsystems; reactions are grouped by the subsystem or pathway that their identifiers have in BiGG, VMH, KEGG or MetaCyc, so a group may be only a fragment of its pathway.

- Acetyl-CoA + H2O + Oxaloacetate → Citrate + CoA + H+ in the cytosol. Citrate synthase (EC 2.3.3.3), encoded by WP_007045565.1 or WP_007047847.1.
- Citrate ⇌ Isocitrate in the cytosol. Aconitase (EC 4.2.1.3), encoded by WP_007045566.1.
- Cis-Aconitate + H2O ⇌ Isocitrate in the cytosol. Aconitase (half-reaction B, Isocitrate hydro-lyase) (EC 4.2.1.3), encoded by WP_007045566.1.
- Isocitrate + NADP+ ⇌ 2-Oxoglutarate + CO2 + NADPH in the cytosol. Isocitrate dehydrogenase (NADP) (EC 1.1.1.42), encoded by WP_007045523.1.
- 2-Oxoglutarate + CoA + Ferredoxin (oxidized form 4:2) → CO2 + H+ + Succinyl-CoA + Ferredoxin (reduced form 4:2) in the cytosol. Ferredoxin oxidoreductase, no gene assigned.
- Citrate ⇌ Cis-Aconitate + H2O in the cytosol. Aconitase (half-reaction A, Citrate hydro-lyase) (EC 4.2.1.3), encoded by WP_007045566.1.
- Fumarate + H2O ⇌ L-Malate in the cytosol. Fumarase (EC 4.2.1.2), encoded by WP_040918087.1 and WP_040918089.1.
- FADH2 + Fumarate → FAD + Succinate in the cytosol. Succinate dehydrogenase (EC 1.3.5.1), encoded by WP_007048560.1.